One subsystem of SRR9220487.asm1 (Gibbons-Lab/2021_microbiome_course_data), a genome-scale metabolic model of an organism or community that the file does not name: 32 reactions and 27 genes.
The model file names no subsystems; reactions are grouped by the subsystem or pathway that their identifiers have in BiGG, VMH, KEGG or MetaCyc, so a group may be only a fragment of its pathway.

1. Acireductone dioxygenase, EC 1.13.11.54
   1,2-Dihydroxy-5-(methylthio)pent-1-en-3-one + O2 -> 4-Methylthio-2-oxobutanoate + Formate + H+  (cytosol)

2. Methionine transaminase, EC 2.6.1.5, 2.6.1.57
   4-Methylthio-2-oxobutanoate + L-Glutamate <-> 2-Oxoglutarate + H+ + L-Methionine  (cytosol)
   Genes: k141_107_85 or k141_137_45

3. Methionine adenosyltransferase, EC 2.5.1.6
   ATP + H2O + L-Methionine -> S-Adenosyl-L-methionine + Phosphate + Diphosphate  (cytosol)
   Genes: k141_146_29

4. Cytosine 5 methyltransferase, EC 2.1.1.37
   S-Adenosyl-L-methionine + Cytosine <-> 5-Methylcytosine + S-Adenosyl-L-homocysteine + H+  (cytosol)
   Genes: k141_32_53

5. S-adenosylhomocysteine nucleosidase, EC 3.2.2.9
   S-Adenosyl-L-homocysteine + H2O -> Adenine + S-Ribosyl-L-homocysteine  (cytosol)
   Genes: k141_114_20 or k141_114_21

6. S-ribosylhomocysteine cleavage enzyme, EC 4.4.1.21
   S-Ribosyl-L-homocysteine -> 4,5-dihydroxy-2,3-pentanedione + L-Homocysteine  (cytosol)
   Genes: k141_153_32

7. Autoinducer-2 kinase
   ATP + 4,5-dihydroxy-2,3-pentanedione -> ADP + (4S)-4-hydroxy-5-phosphonooxypentane-2,3-dione + H+  (cytosol)
   Genes: k141_91_175

8. Phospho-AI-2 isomerase
   (4S)-4-hydroxy-5-phosphonooxypentane-2,3-dione -> 3-hydroxy-5-phosphonooxypentane-2,4-dione  (cytosol)
   Genes: k141_91_168

9. 3-hydroxy-2,4-pentadione 5-phosphate thiolase
   CoA + 3-hydroxy-5-phosphonooxypentane-2,4-dione -> Acetyl-CoA + Dihydroxyacetone phosphate  (cytosol)
   Genes: k141_91_169

10. Homoserine O trans acetylase, EC 2.3.1.31
   Acetyl-CoA + L-Homoserine -> O Acetyl L homoserine + CoA  (cytosol)
   Genes: k141_107_133 or k141_33_40

11. O acetylhomoserine  thiol  lyase, EC 2.5.1.49
   O Acetyl L homoserine + Methanethiol -> Acetate + H+ + L-Methionine  (cytosol)
   Genes: k141_122_11

12. Metb1 (rev), EC 2.5.1.48
   O Acetyl L homoserine + L-Cysteine <-> Acetate + L-Cystathionine + H+  (cytosol)
   Genes: k141_18_7

13. Cystathionine g lyase, EC 4.4.1.1
   L-Cystathionine + H2O -> 2-Oxobutanoate + L-Cysteine + Ammonium  (cytosol)
   Genes: k141_18_7 or k141_33_40

14. O-succinylhomoserine lyase (L-cysteine), EC 2.5.1.48
   L-Cysteine + O-Succinyl-L-homoserine -> L-Cystathionine + H+ + Succinate  (cytosol)
   Genes: k141_18_7

15. Cystathionine b-lyase, EC 4.4.1.8
   L-Cystathionine + H2O -> L-Homocysteine + Ammonium + Pyruvate  (cytosol)
   Genes: k141_18_7 or k141_33_40 or k141_45_19 or k141_91_94

16. Adenosylhomocysteinase, EC 3.3.1.1
   S-Adenosyl-L-homocysteine + H2O <-> Adenosine + L-Homocysteine  (cytosol)
   Genes: k141_114_20

17. Cystathionine beta synthase, EC 4.2.1.22
   L-Homocysteine + L-Serine -> L-Cystathionine + H2O  (cytosol)
   Genes: k141_122_11

18. Homocysteine S-methyltransferase, EC 2.1.1.10
   S-Adenosyl-L-methionine + L-Homocysteine -> S-Adenosyl-L-homocysteine + H+ + L-Methionine  (cytosol)
   Genes: k141_107_127 or k141_51_57

19. Methionine g lyase, EC 4.4.1.11
   H2O + L-Methionine -> 2-Oxobutanoate + Methanethiol + Ammonium  (cytosol)
   Genes: k141_18_7

20. MS_1
   L-Homocysteine + 5 Methyltetrahydropteroyltri L glutamate C25H36N8O12 <-> Tetrahydropteroyltri L glutamate C24H34N8O12 + L-Methionine  (cytosol)
   Genes: k141_110_10

21. Homocysteine Methyltransferase, EC 2.1.1.10
   L-Homocysteine + S-Methyl-L-methionine -> H+ + 2 L-Methionine  (cytosol)

22. Methionine synthase, EC 2.1.1.13
   5-Methyltetrahydrofolate + L-Homocysteine -> H+ + L-Methionine + 5,6,7,8-Tetrahydrofolate  (cytosol)
   Genes: k141_107_127 or k141_94_62 or (k141_107_127 and k141_94_62)

23. 5 methyltetrahydropteroyltriglutamate homocysteine S methyltransferase, EC 2.1.1.14
   L-Homocysteine + 5 Methyltetrahydropteroyltri L glutamate C25H36N8O12 -> Tetrahydropteroyltri L glutamate C24H34N8O12 + L-Methionine  (cytosol)
   Genes: k141_94_62

24. O succinylhomoserine lyase  H2S, EC 2.5.1.-, 2.5.1.48
   Hydrogen sulfide + O-Succinyl-L-homoserine <-> L-Homocysteine + Succinate + H+  (cytosol)
   Genes: k141_18_7 or k141_33_40

25. O-succinylhomoserine lyase (H2S), EC 2.5.1.-, 2.5.1.48
   Hydrogen sulfide + O-Succinyl-L-homoserine <-> H+ + L-Homocysteine + Succinate  (cytosol)
   Genes: k141_18_7 or k141_33_40

26. O acetylhomoserine  thiol  lyase, EC 2.5.1.49
   O Acetyl L homoserine + Hydrogen sulfide -> Acetate + H+ + L-Homocysteine  (cytosol)
   Genes: k141_18_7 or k141_33_40

27. 4,5-dihydroxy-2,3-pentanedione cyclization (spontaneous)
   4,5-dihydroxy-2,3-pentanedione -> (2R,4S)-2-methyl-2,4-dihydroxydihydrofuran-3-one  (cytosol)
   Genes: none (spontaneous)

28. (2R,4S)-2-methyl-2,3,3,4-tetrahydroxytetrahydrofuran synthesis (spontaneous)
   H2O + (2R,4S)-2-methyl-2,4-dihydroxydihydrofuran-3-one -> (2R,4S)-2-methyl-2,3,3,4-tetrahydroxytetrahydrofuran  (cytosol)
   Genes: none (spontaneous)

29. Homoserine O-succinyltransferase, EC 2.3.1.46
   L-Homoserine + Succinyl-CoA -> CoA + O-Succinyl-L-homoserine  (cytosol)
   Genes: k141_107_133

30. O succinylhomoserine lyase  elimination   reversible, EC 2.5.1.48, 4.2.99.9
   H2O + O-Succinyl-L-homoserine -> 2-Oxobutanoate + H+ + Ammonium + Succinate  (cytosol)
   Genes: k141_18_7

31. L-methionine-S-oxide reductase, EC 1.8.4.13, 1.8.4.14
   L-Methionine Sulfoxide + Reduced thioredoxin -> H2O + L-Methionine + Oxidized thioredoxin  (cytosol)
   Genes: k141_24_165 or (k141_110_41 and k141_123_45) or (k141_110_41 and k141_149_69) or (k141_110_41 and k141_24_165) or (k141_123_45 and k141_94_16) or (k141_149_69 and k141_90_24) or (k141_149_69 and k141_94_16) or (k141_24_165 and k141_90_24) or (k141_24_165 and k141_94_16)

32. L-methionine-R-sulfoxide reductase, EC 1.8.4.14
   L-methionine-R-sulfoxide + Reduced thioredoxin -> H2O + L-Methionine + Oxidized thioredoxin  (cytosol)
   Genes: k141_110_41 or k141_149_122 or k141_24_165 or k141_94_16 or (k141_110_41 and k141_149_122) or (k141_110_41 and k141_149_69) or (k141_110_41 and k141_24_165) or (k141_149_122 and k141_94_16) or (k141_149_69 and k141_90_24) or (k141_149_69 and k141_94_16) or (k141_24_165 and k141_90_24) or (k141_24_165 and k141_94_16)

Subsystem: Methionine Metabolism